KBase model GCF_000264455.2: Lysine biosynthesis
Organism: Tistrella mobilis KA081020-065
9 reactions and 6 genes.
The model file names no subsystems; reactions are grouped by the subsystem or pathway that their identifiers have in BiGG, VMH, KEGG or MetaCyc, so a group may be only a fragment of its pathway.

reaction | equation | compartment | EC | gene rule | PMID
rxn01972_c0: N6-Acetyl-LL-2,6-diaminoheptanedioate amidohydrolase | H2O + N-acetyl-LL-2,6-diaminopimelate <-> Acetate + LL-2,6-Diaminopimelate | cytosol | 3.5.1.47 | TMO_RS26290 | -
rxn01974_c0: LL-2,6-Diaminoheptanedioate 2-epimerase | LL-2,6-Diaminopimelate <-> meso-2,6-Diaminopimelate | cytosol | 5.1.1.7 | TMO_RS00870 | -
rxn02011_c0: UDP-N-acetylmuramoyl-L-alanyl-D-glutamate:(L)-meso-2,6-diaminoheptanedioate gamma-ligase (ADP-forming) | ATP + meso-2,6-Diaminopimelate + UDP-N-acetylmuramoyl-L-alanyl-D-glutamate -> ADP + Phosphate + H+ + UDP-N-acetylmuramoyl-L-alanyl-D-gamma-glutamyl-meso-2-6-diaminopimelate | cytosol | 6.3.2.13 | TMO_RS25020 | -
rxn03164_c0: UDP-N-acetylmuramoyl-L-alanyl-D-glutamyl-meso-2,6-diaminoheptanedioate:D-alanyl-D-alanine ligase(ADP-forming) | ATP + Ala-Ala + UDP-N-acetylmuramoyl-L-alanyl-D-gamma-glutamyl-meso-2-6-diaminopimelate -> ADP + Phosphate + H+ + UDP-N-acetylmuramoyl-L-alanyl-D-glutamyl-6-carboxy-L-lysyl-D-alanyl- D-alanine | cytosol | 6.3.2.10, 6.3.2.15 | - | -
rxn00313_c0: meso-2,6-diaminoheptanedioate carboxy-lyase (L-lysine-forming) | H+ + meso-2,6-Diaminopimelate -> CO2 + L-Lysine | cytosol | 4.1.1.20 | TMO_RS00670 | -
rxn01973_c0: N-Succinyl-LL-2,6-diaminoheptanedioate amidohydrolase | H2O + N-Succinyl-L-2,6-diaminopimelate <-> Succinate + LL-2,6-Diaminopimelate | cytosol | 3.5.1.18 | TMO_RS13640 | -
rxn03012_c0: rxn03012 | L-2-Amino-6-oxopimelate -> H2O + H+ + tetrahydrodipicolinate | cytosol | 3.5.99.- | - | -
rxn03031_c0: Succinyl-CoA:2,3,4,5-tetrahydropyridine-2,6-dicarboxylate N-succinyltransferase | CoA + N-Succinyl-L-2-amino-6-oxopimelate -> H2O + Succinyl-CoA + tetrahydrodipicolinate | cytosol | 2.3.1.117 | TMO_RS13645 | -
rxn02929_c0: 2,3,4,5-Tetrahydrodipicolinate:NADP+ oxidoreductase | NADPH + H+ + Dihydrodipicolinate -> NADP + tetrahydrodipicolinate | cytosol | 1.3.1.26 | - | -

Genes: TMO_RS00870, TMO_RS26290, TMO_RS25020, TMO_RS00670, TMO_RS13645, TMO_RS13640